A KEGG organism pathway
Organism: Myotis davidii (David's myotis) (Eukaryotes > Animals > Mammals > Chiroptera) (part 5 of 14)
Projected from a reference pathway through KEGG orthologs, so not all of it need apply to this organism.

Reaction sequence 59:
3) Creatine <=> Phosphocreatine. ATP + Creatine <=> ADP + Phosphocreatine (R01881, EC 2.7.3.2). Catalysed by creatine kinase: CKMT1B (102751779), CKMT2 (102755424), CKB (102768923); creatine kinase M-type: CKM (102757599).
4) Phosphocreatine <=> Creatinine. Phosphocreatine <=> Creatinine + Orthophosphate (R07420). Non-enzymatic.

Reaction sequence 60:
1) Cholic acid <=> Choloyl-CoA. ATP + Cholic acid + CoA <=> AMP + Diphosphate + Choloyl-CoA (R02794, EC 6.2.1.7). Catalysed by solute carrier family 27 (fatty acid transporter), member 5: SLC27A5 (102751593).
2) Choloyl-CoA <=> Taurocholate. Choloyl-CoA + Taurine <=> CoA + Taurocholate (R03720, EC 2.3.1.65). Catalysed by bile acid-CoA:amino acid N-acyltransferase: 102764048, 102764710.
3) From the product of step 1: Choloyl-CoA <=> Glycocholate. Choloyl-CoA + Glycine <=> CoA + Glycocholate (R03718, EC 2.3.1.65). Catalysed by bile acid-CoA:amino acid N-acyltransferase: 102764048, 102764710.

Reaction sequence 61:
1) L-Glutamate <=> L-Glutamyl 5-phosphate. ATP + L-Glutamate <=> ADP + L-Glutamyl 5-phosphate (R00239, EC 2.7.2.11). Catalysed by delta-1-pyrroline-5-carboxylate synthetase: ALDH18A1 (102753368).
2) L-Glutamyl 5-phosphate <=> L-Glutamate 5-semialdehyde. L-Glutamate 5-semialdehyde + Orthophosphate + NADP+ <=> L-Glutamyl 5-phosphate + NADPH + H+ (R03313, EC 1.2.1.41). Catalysed by delta-1-pyrroline-5-carboxylate synthetase: ALDH18A1.
3) L-Glutamate 5-semialdehyde <=> (S)-1-Pyrroline-5-carboxylate. L-Glutamate 5-semialdehyde <=> (S)-1-Pyrroline-5-carboxylate + H2O (R03314). Non-enzymatic.
4) (S)-1-Pyrroline-5-carboxylate <=> L-Proline. Reaction R01251 (PYCR1, PYCR2), as in step 3 of reaction sequence 51.

Reaction sequence 62:
1) Triacylglycerol <=> 1,2-Diacyl-sn-glycerol. Triacylglycerol + H2O <=> 1,2-Diacyl-sn-glycerol + Fatty acid (R02250, EC 3.1.1.3). Catalysed by pancreatic triacylglycerol lipase: PNLIP (102771904); pancreatic lipase-related protein 1: PNLIPRP1 (102772184); pancreatic lipase-related protein 3: PNLIPRP3 (102771624); gastric triacylglycerol lipase: LIPF (102755893); patatin-like phospholipase domain-containing protein 2: PNPLA2 (102764823); hepatic triacylglycerol lipase: LIPC (102754538); endothelial lipase: LIPG (102757333).
2) 1,2-Diacyl-sn-glycerol <=> 1-Acylglycerol. 1,2-Diacyl-sn-glycerol + H2O <=> 1-Acylglycerol + Fatty acid (R02687, EC 3.1.1.3). Catalysed by pancreatic triacylglycerol lipase: PNLIP; pancreatic lipase-related protein 1: PNLIPRP1; pancreatic lipase-related protein 3: PNLIPRP3; gastric triacylglycerol lipase: LIPF; patatin-like phospholipase domain-containing protein 2: PNPLA2; hepatic triacylglycerol lipase: LIPC; endothelial lipase: LIPG.
3) 1-Acylglycerol <=> Glycerol. 1-Acylglycerol + H2O <=> Glycerol + Fatty acid (R01351, EC 3.1.1.23). Catalysed by acylglycerol lipase: MGLL (102771724); abhydrolase domain-containing protein 16A: ABHD16A (102771006).

Reaction sequence 63:
1) Propanoyl-CoA <=> (S)-Methylmalonyl-CoA. ATP + Propanoyl-CoA + HCO3- <=> ADP + Orthophosphate + (S)-Methylmalonyl-CoA (R01859, EC 6.4.1.3). Catalysed by propionyl-CoA carboxylase alpha subunit: PCCA (102763496); propionyl-CoA carboxylase beta subunit: PCCB (102753857).
2) (S)-Methylmalonyl-CoA <=> (R)-Methylmalonyl-CoA. (R)-Methylmalonyl-CoA <=> (S)-Methylmalonyl-CoA (R02765, EC 5.1.99.1). Catalysed by methylmalonyl-CoA/ethylmalonyl-CoA epimerase: MCEE (102765907).
3) (R)-Methylmalonyl-CoA <=> Succinyl-CoA (R00833, EC 5.4.99.2). Catalysed by methylmalonyl-CoA mutase: MMUT (102756178).

Reaction sequence 64:
1) alpha-D-Glucose <=> alpha-D-Glucose 6-phosphate. Reaction R01786 (HK3, HKDC1, HK1, HK2, GCK), as in step 1 of reaction sequence 8.
2) alpha-D-Glucose 6-phosphate <=> D-Glucose 1-phosphate. D-Glucose 1-phosphate <=> alpha-D-Glucose 6-phosphate (R00959, EC 5.4.2.2). Catalysed by phosphoglucomutase: PGM1 (102754573); phosphoglucomutase / phosphopentomutase: PGM2 (102771622).
3) D-Glucose 1-phosphate <=> UDP-glucose. UTP + D-Glucose 1-phosphate <=> Diphosphate + UDP-glucose (R00289, EC 2.7.7.9). Catalysed by UTP--glucose-1-phosphate uridylyltransferase: UGP2 (102757497).

Reaction sequence 65:
1) Choline <=> Betaine aldehyde. Choline + Acceptor <=> Betaine aldehyde + Reduced acceptor (R01025, EC 1.1.99.1). Catalysed by choline dehydrogenase: CHDH (102762687).
2) Betaine aldehyde <=> Betaine. Betaine aldehyde + NAD+ + H2O <=> Betaine + NADH + 2 H+ (R02565, EC 1.2.1.8). Catalysed by aldehyde dehydrogenase family 7 member A1: ALDH7A1. Alternatively: Betaine aldehyde + NADP+ + H2O <=> Betaine + NADPH + 2 H+ (R02566, EC 1.2.1.8). Catalysed by aldehyde dehydrogenase family 7 member A1: ALDH7A1.

Reaction sequence 66:
1) Lactosylceramide <=> GM3. CMP-N-acetylneuraminate + Lactosylceramide <=> CMP + GM3 (R05937, EC 2.4.3.9). Catalysed by lactosylceramide alpha-2,3-sialyltransferase (sialyltransferase 9): ST3GAL5 (102759471).
2) GM3 <=> GD3. CMP-N-acetylneuraminate + GM3 <=> CMP + GD3 (R05940, EC 2.4.3.8). Catalysed by alpha-N-acetylneuraminate alpha-2,8-sialyltransferase (sialyltransferase 8A): 102769678.
3) GD3 <=> GT3. CMP-N-acetylneuraminate + GD3 <=> CMP + GT3 (R05947, EC 2.4.3.8). Catalysed by alpha-N-acetyl-neuraminate alpha-2,8-sialyltransferase (sialyltransferase 8E): ST8SIA5 (102755638); alpha-N-acetylneuraminate alpha-2,8-sialyltransferase (sialyltransferase 8A): 102769678.

Reaction sequence 67:
1) Choline <=> Choline phosphate. ATP + Choline <=> ADP + Choline phosphate (R01021, EC 2.7.1.32). Catalysed by choline/ethanolamine kinase: CHKA (102761235), CHKB (102773170).
2) Choline phosphate <=> CDP-choline. CTP + Choline phosphate <=> Diphosphate + CDP-choline (R01890, EC 2.7.7.15). Catalysed by choline-phosphate cytidylyltransferase: PCYT1A (102754370), PCYT1B (102772989).
3) CDP-choline <=> Phosphatidylcholine. CDP-choline + 1,2-Diacyl-sn-glycerol <=> CMP + Phosphatidylcholine (R01321, EC 2.7.8.2). Catalysed by diacylglycerol cholinephosphotransferase: CHPT1 (102755578); choline/ethanolamine phosphotransferase: CEPT1 (102763884).

Reaction sequence 68:
1) Phosphatidylethanolamine <=> Phosphatidyl-N-methylethanolamine. S-Adenosyl-L-methionine + Phosphatidylethanolamine <=> S-Adenosyl-L-homocysteine + Phosphatidyl-N-methylethanolamine (R02056, EC 2.1.1.17). Catalysed by phosphatidylethanolamine/phosphatidyl-N-methylethanolamine N-methyltransferase: PEMT (102761259).
2) Phosphatidyl-N-methylethanolamine <=> Phosphatidyl-N-dimethylethanolamine. S-Adenosyl-L-methionine + Phosphatidyl-N-methylethanolamine <=> S-Adenosyl-L-homocysteine + Phosphatidyl-N-dimethylethanolamine (R03424, EC 2.1.1.71). Catalysed by phosphatidylethanolamine/phosphatidyl-N-methylethanolamine N-methyltransferase: PEMT.
3) Phosphatidyl-N-dimethylethanolamine <=> Phosphatidylcholine. S-Adenosyl-L-methionine + Phosphatidyl-N-dimethylethanolamine <=> S-Adenosyl-L-homocysteine + Phosphatidylcholine (R01320, EC 2.1.1.71). Catalysed by phosphatidylethanolamine/phosphatidyl-N-methylethanolamine N-methyltransferase: PEMT.

Reaction sequence 69:
1) Ethanolamine <=> Ethanolamine phosphate. ATP + Ethanolamine <=> ADP + Ethanolamine phosphate (R01468, EC 2.7.1.82). Catalysed by ethanolamine kinase: ETNK1 (102753150), ETNK2 (102767052); choline/ethanolamine kinase: CHKA, CHKB.
2) Ethanolamine phosphate <=> CDP-ethanolamine. CTP + Ethanolamine phosphate <=> Diphosphate + CDP-ethanolamine (R02038, EC 2.7.7.14). Catalysed by ethanolamine-phosphate cytidylyltransferase: PCYT2 (102768950).
3) CDP-ethanolamine <=> Phosphatidylethanolamine. CDP-ethanolamine + 1,2-Diacyl-sn-glycerol <=> CMP + Phosphatidylethanolamine (R02057, EC 2.7.8.1). Catalysed by ethanolaminephosphotransferase: SELENOI (102774873); choline/ethanolamine phosphotransferase: CEPT1.

Reaction sequence 70 (genes listed for only part of it):
1) D-Glucose 1-phosphate <=> UDP-glucose. Reaction R00289 (UGP2), as in step 3 of reaction sequence 64.
2) UDP-glucose <=> Amylose. UDP-glucose + Amylose <=> UDP + Amylose (R00292, EC 2.4.1.11). Catalysed by glycogen synthase: GYS2 (102771674), GYS1 (102775147); glycogenin: GYG2 (102758721), GYG1 (102770013).
3) From the substrate of step 1: D-Glucose 1-phosphate <=> ADP-glucose. Reaction R00948. No gene is listed for this step.
4) ADP-glucose <=> Amylose. Reaction R02421. No gene is listed for this step.
5) Amylose <=> Starch (R02110, EC 2.4.1.18). Catalysed by 1,4-alpha-glucan branching enzyme: GBE1 (102765550).

Reaction sequence 71:
1) Betaine <=> N,N-Dimethylglycine. Betaine + L-Homocysteine <=> N,N-Dimethylglycine + L-Methionine (R02821, EC 2.1.1.5). Catalysed by betaine-homocysteine S-methyltransferase: BHMT (102775016).
2) N,N-Dimethylglycine <=> Sarcosine. N,N-Dimethylglycine + Tetrahydrofolate + Electron-transferring flavoprotein <=> Sarcosine + 5,10-Methylenetetrahydrofolate + Reduced electron-transferring flavoprotein (R01565, EC 1.5.8.4). Catalysed by dimethylglycine dehydrogenase: DMGDH (102758327).
3) Sarcosine <=> Glycine. Sarcosine + Tetrahydrofolate + Electron-transferring flavoprotein <=> Glycine + 5,10-Methylenetetrahydrofolate + Reduced electron-transferring flavoprotein (R00611, EC 1.5.8.3). Catalysed by sarcosine dehydrogenase: SARDH (102763367).

Reaction sequence 72:
1) D-Mannose <=> D-Mannose 6-phosphate. ATP + D-Mannose <=> ADP + D-Mannose 6-phosphate (R01326, EC 2.7.1.1). Catalysed by hexokinase: HK3, HKDC1, HK1, HK2.
2) D-Mannose 6-phosphate <=> D-Mannose 1-phosphate (R01818, EC 5.4.2.8). Catalysed by phosphomannomutase: PMM2 (102764639), PMM1 (102772736).
3) D-Mannose 1-phosphate <=> GDP-mannose. GTP + D-Mannose 1-phosphate <=> Diphosphate + GDP-mannose (R00885, EC 2.7.7.13). Catalysed by mannose-1-phosphate guanylyltransferase: GMPPA (102761203), GMPPB (102769635).

Reaction sequence 73 (genes listed for only part of it):
1) Putrescine <=> N-Acetylputrescine. Reaction R01156. No gene is listed for this step.
2) N-Acetylputrescine <=> N4-Acetylaminobutanal. N-Acetylputrescine + H2O + Oxygen <=> N4-Acetylaminobutanal + Ammonia + Hydrogen peroxide (R04025, EC 1.4.3.4). Catalysed by monoamine oxidase: MAOB (102765926), MAOA (102766211).
3) N4-Acetylaminobutanal <=> 4-Acetamidobutanoate. N4-Acetylaminobutanal + NAD+ + H2O <=> 4-Acetamidobutanoate + NADH + H+ (R05050, EC 1.2.1.3). Catalysed by aldehyde dehydrogenase (NAD+): ALDH2 (102755288), ALDH16A1 (102763606), ALDH3A2 (102769497), ALDH1B1 (102774541); aldehyde dehydrogenase family 9 member A1: ALDH9A1 (102768395); aldehyde dehydrogenase family 7 member A1: ALDH7A1.
4) 4-Acetamidobutanoate <=> 4-Aminobutanoate. Reaction R01987. No gene is listed for this step.

Reaction sequence 74:
1) N-Acylsphingosine <=> Glucosylceramide. UDP-glucose + N-Acylsphingosine <=> UDP + Glucosylceramide (R01497, EC 2.4.1.80). Catalysed by ceramide glucosyltransferase: UGCG (102753615).
2) Glucosylceramide <=> Lactosylceramide. Glucosylceramide + UDP-alpha-D-galactose <=> Lactosylceramide + UDP (R03354, EC 2.4.1.274). Catalysed by beta-1,4-galactosyltransferase 6: B4GALT6 (102754818); beta-1,4-galactosyltransferase 5: B4GALT5 (102772655).

Reaction sequence 75:
1) L-Glutamate <=> gamma-L-Glutamyl-L-cysteine. ATP + L-Glutamate + L-Cysteine <=> ADP + Orthophosphate + gamma-L-Glutamyl-L-cysteine (R00894, EC 6.3.2.2). Catalysed by glutamate---cysteine ligase catalytic subunit: GCLC (102763103); glutamate---cysteine ligase regulatory subunit: GCLM (102751962).
2) gamma-L-Glutamyl-L-cysteine <=> Glutathione. ATP + gamma-L-Glutamyl-L-cysteine + Glycine <=> ADP + Orthophosphate + Glutathione (R00497, EC 6.3.2.3). Catalysed by glutathione synthase: GSS (102763505).

Reaction sequence 76:
1) 7-Dehydrocholesterol <=> Vitamin D3. 7-Dehydrocholesterol + hn <=> Vitamin D3 (R03311). Non-enzymatic.
2) Vitamin D3 <=> Calcidiol. Calcidiol + [Oxidized NADPH---hemoprotein reductase] + H2O <=> Vitamin D3 + [Reduced NADPH---hemoprotein reductase] + Oxygen (R03611, EC 1.14.14.24). Catalysed by vitamin D 25-hydroxylase: 102762858.
3) Calcidiol <=> Calcitriol. Calcidiol + 2 Reduced adrenal ferredoxin + 2 H+ + Oxygen <=> Calcitriol + Oxidized adrenal ferredoxin + H2O (R03610, EC 1.14.15.18). Catalysed by calcidiol 1-monooxygenase (25-hydroxyvitamin D3 1alpha-hydroxylase): 102757775.

Reaction sequence 77:
1) Sphingosine <=> Sphingosine 1-phosphate. Sphingosine + ATP <=> Sphingosine 1-phosphate + ADP (R01926, EC 2.7.1.91). Catalysed by sphingosine kinase: SPHK1 (102762504), SPHK2 (102766668).
2) Sphingosine 1-phosphate <=> Ethanolamine phosphate. Sphingosine 1-phosphate <=> Ethanolamine phosphate + Hexadecenal (R06516, EC 4.1.2.27). Catalysed by sphinganine-1-phosphate aldolase: SGPL1 (102771234).

Reaction sequence 78:
1) Lactosylceramide <=> Globotriaosylceramide. UDP-D-galactose + Lactosylceramide <=> UDP + Globotriaosylceramide (R05960, EC 2.4.1.228). Catalysed by lactosylceramide 4-alpha-galactosyltransferase: A4GALT (102751675).
2) Globotriaosylceramide <=> Globoside. UDP-N-acetyl-D-galactosamine + Globotriaosylceramide <=> UDP + Globoside (R05962, EC 2.4.1.79). Catalysed by galactosylgalactosylglucosylceramide beta-D-acetylgalactosaminyltransferase: B3GALNT1 (102751273).

Reaction sequence 79:
1) Lactosylceramide <=> Lc3Cer. UDP-N-acetyl-D-glucosamine + Lactosylceramide <=> UDP + Lc3Cer (R05971, EC 2.4.1.206). Catalysed by beta-1,3-N-acetylglucosaminyltransferase 5: B3GNT5 (102773368).
2) Lc3Cer <=> Lc4Cer. UDP-D-galactose + Lc3Cer <=> UDP + Lc4Cer (R06006, EC 2.4.1.86). Catalysed by beta-1,3-galactosyltransferase 5: B3GALT5 (102756330); beta-1,3-galactosyltransferase 1: B3GALT1 (102771554); beta-1,3-galactosyltransferase 2: B3GALT2 (102759923).

Reaction sequence 80:
1) (GalNAc)2 (GlcA)1 (S)2 <=> (GalNAc)2 (GlcA)1 (S)1. G12336 + H2O <=> G13043 + Sulfate (R07823, EC 3.1.6.12). Catalysed by arylsulfatase B: ARSB (102758054).
2) (GalNAc)2 (GlcA)1 (S)1 <=> DWA-2. G13043 + H2O <=> DWA-2 + N-Acetylgalactosamine (R07824, EC 3.2.1.35). Catalysed by hyaluronoglucosaminidase: HYAL3 (102754556), HYAL2 (102754833), HYAL1 (102772512), HYAL4 (102773736), SPAM1 (102774302).

Reaction sequence 81:
1) Starch <=> D-Glucose 1-phosphate. Starch + Orthophosphate <=> Amylose + D-Glucose 1-phosphate (R02111, EC 2.4.1.1). Catalysed by glycogen phosphorylase: PYGB (102761446), PYGM (102766460), PYGL (102774435); glycogen debranching enzyme: AGL (102755651).
2) D-Glucose 1-phosphate <=> D-Glucose 6-phosphate (R08639, EC 5.4.2.2). Catalysed by phosphoglucomutase: PGM1.

Reaction sequence 82:
1) GDP-mannose <=> GDP-4-dehydro-6-deoxy-D-mannose. GDP-mannose <=> GDP-4-dehydro-6-deoxy-D-mannose + H2O (R00888, EC 4.2.1.47). Catalysed by GDPmannose 4,6-dehydratase: GMDS (102765829).
2) GDP-4-dehydro-6-deoxy-D-mannose <=> GDP-L-fucose. GDP-L-fucose + NADP+ <=> GDP-4-dehydro-6-deoxy-D-mannose + NADPH + H+ (R05692, EC 1.1.1.271). Catalysed by GDP-L-fucose synthase: GFUS (102763267).

Reaction sequence 83:
1) L-Fucose <=> L-Fucose 1-phosphate. ATP + L-Fucose <=> ADP + L-Fucose 1-phosphate (R03161, EC 2.7.1.52). Catalysed by fucokinase: FCSK (102756628).
2) L-Fucose 1-phosphate <=> GDP-L-fucose. GTP + L-Fucose 1-phosphate <=> Diphosphate + GDP-L-fucose (R01951, EC 2.7.7.30). Catalysed by fucose-1-phosphate guanylyltransferase: FPGT (102761555).

Reaction sequence 84 (genes listed for only part of it):
1) Cholesterol <=> 7alpha-Hydroxycholesterol. Cholesterol + Oxygen + [Reduced NADPH---hemoprotein reductase] <=> 7alpha-Hydroxycholesterol + [Oxidized NADPH---hemoprotein reductase] + H2O (R01463, EC 1.14.14.23). Catalysed by cholesterol 7alpha-monooxygenase: 102775453.
2) 7alpha-Hydroxycholesterol <=> 7alpha-Hydroxycholest-4-en-3-one. 7alpha-Hydroxycholesterol + NAD+ <=> 7alpha-Hydroxycholest-4-en-3-one + NADH + H+ (R04263, EC 1.1.1.181). Catalysed by cholest-5-ene-3beta,7alpha-diol 3beta-dehydrogenase: HSD3B7 (102773587).
3) 7alpha-Hydroxycholest-4-en-3-one <=> 4-Cholesten-7alpha,12alpha-diol-3-one. 7alpha-Hydroxycholest-4-en-3-one + [Reduced NADPH---hemoprotein reductase] + Oxygen <=> 4-Cholesten-7alpha,12alpha-diol-3-one + [Oxidized NADPH---hemoprotein reductase] + H2O (R04826, EC 1.14.14.139). Catalysed by sterol 12-alpha-hydroxylase: 102765424.
4) 4-Cholesten-7alpha,12alpha-diol-3-one <=> 7alpha,12alpha-Dihydroxy-5beta-cholestan-3-one. 7alpha,12alpha-Dihydroxy-5beta-cholestan-3-one + NADP+ <=> 4-Cholesten-7alpha,12alpha-diol-3-one + NADPH + H+ (R04823, EC 1.3.1.3). Catalysed by 3-oxo-5-beta-steroid 4-dehydrogenase: 102756994, AKR1D1 (102775514).
5) 7alpha,12alpha-Dihydroxy-5beta-cholestan-3-one <=> 3alpha,7alpha,12alpha-Trihydroxy-5beta-cholestane. Reaction R04824 or R04825. No gene is listed for this step.
6) 3alpha,7alpha,12alpha-Trihydroxy-5beta-cholestane <=> 3alpha,7alpha,12alpha,26-Tetrahydroxy-5beta-cholestane. 3alpha,7alpha,12alpha-Trihydroxy-5beta-cholestane + Oxygen + 2 H+ + 2 Reduced adrenal ferredoxin <=> 3alpha,7alpha,12alpha,26-Tetrahydroxy-5beta-cholestane + H2O + 2 Oxidized adrenal ferredoxin (R04807, EC 1.14.15.15). Catalysed by cholestanetriol 26-monooxygenase: 102761397.
7) 3alpha,7alpha,12alpha,26-Tetrahydroxy-5beta-cholestane <=> 3alpha,7alpha,12alpha-Trihydroxy-5beta-cholestan-26-al (R08759, EC 1.14.15.15). Catalysed by cholestanetriol 26-monooxygenase: 102761397.
8) 3alpha,7alpha,12alpha-Trihydroxy-5beta-cholestan-26-al <=> 3alpha,7alpha,12alpha-Trihydroxy-5beta-cholestanoate. 3alpha,7alpha,12alpha-Trihydroxy-5beta-cholestan-26-al + Oxygen + 2 H+ + 2 Reduced adrenal ferredoxin <=> 3alpha,7alpha,12alpha-Trihydroxy-5beta-cholestanoate + H2O + 2 Oxidized adrenal ferredoxin (R08761, EC 1.14.15.15). Catalysed by cholestanetriol 26-monooxygenase: 102761397.
9) 3alpha,7alpha,12alpha-Trihydroxy-5beta-cholestanoate <=> (25R)-3alpha,7alpha,12alpha-Trihydroxy-5beta-cholestan-26-oyl-CoA. 3alpha,7alpha,12alpha-Trihydroxy-5beta-cholestanoate + ATP + CoA <=> (25R)-3alpha,7alpha,12alpha-Trihydroxy-5beta-cholestan-26-oyl-CoA + AMP + Diphosphate (R08733, EC 6.2.1.7). Catalysed by solute carrier family 27 (fatty acid transporter), member 5: SLC27A5.
10) (25R)-3alpha,7alpha,12alpha-Trihydroxy-5beta-cholestan-26-oyl-CoA <=> (25S)-3alpha,7alpha,12alpha-Trihydroxy-5beta-cholestan-26-oyl-CoA (R08734, EC 5.1.99.4). Catalysed by alpha-methylacyl-CoA racemase: AMACR (102757512).
11) (25S)-3alpha,7alpha,12alpha-Trihydroxy-5beta-cholestan-26-oyl-CoA <=> (24E)-3alpha,7alpha,12alpha-Trihydroxy-5beta-cholest-24-enoyl-CoA. Reaction R08735 (ACOX2), as in step 1 of reaction sequence 21.
12) (24E)-3alpha,7alpha,12alpha-Trihydroxy-5beta-cholest-24-enoyl-CoA <=> (24R,25R)-3alpha,7alpha,12alpha,24-Tetrahydroxy-5beta-cholestanoyl-CoA. Reaction R04813 (HSD17B4), as in step 2 of reaction sequence 21.
13) (24R,25R)-3alpha,7alpha,12alpha,24-Tetrahydroxy-5beta-cholestanoyl-CoA <=> 3alpha,7alpha,12alpha-Trihydroxy-5beta-24-oxocholestanoyl-CoA. Reaction R04812 (HSD17B4), as in step 3 of reaction sequence 21.
14) 3alpha,7alpha,12alpha-Trihydroxy-5beta-24-oxocholestanoyl-CoA <=> Choloyl-CoA. Reaction R03719 (SCP2), as in step 4 of reaction sequence 21.
15) Choloyl-CoA <=> Cholic acid. Choloyl-CoA + H2O <=> Cholic acid + CoA (R07296, EC 3.1.2.27). Catalysed by bile acid-CoA:amino acid N-acyltransferase: 102764048, 102764710; acyl-CoA thioesterase 8: ACOT8 (102767910).
16) From the product of step 2: 7alpha-Hydroxycholest-4-en-3-one <=> 7alpha-Hydroxy-5beta-cholestan-3-one. 7alpha-Hydroxy-5beta-cholestan-3-one + NADP+ <=> 7alpha-Hydroxycholest-4-en-3-one + NADPH + H+ (R04817, EC 1.3.1.3). Catalysed by 3-oxo-5-beta-steroid 4-dehydrogenase: 102756994, AKR1D1.
17) 7alpha-Hydroxy-5beta-cholestan-3-one <=> 3alpha,7alpha-Dihydroxy-5beta-cholestane. Reaction R04818 or R04819. No gene is listed for this step.
18) 3alpha,7alpha-Dihydroxy-5beta-cholestane <=> 3alpha,7alpha,26-Trihydroxy-5beta-cholestane. 3alpha,7alpha-Dihydroxy-5beta-cholestane + Oxygen + 2 H+ + 2 Reduced adrenal ferredoxin <=> 3alpha,7alpha,26-Trihydroxy-5beta-cholestane + H2O + 2 Oxidized adrenal ferredoxin (R04806, EC 1.14.15.15). Catalysed by cholestanetriol 26-monooxygenase: 102761397.
19) 3alpha,7alpha,26-Trihydroxy-5beta-cholestane <=> 3alpha,7alpha-Dihydroxy-5beta-cholestan-26-al (R08758, EC 1.14.15.15). Catalysed by cholestanetriol 26-monooxygenase: 102761397.
20) 3alpha,7alpha-Dihydroxy-5beta-cholestan-26-al <=> 3alpha,7alpha-Dihydroxy-5beta-cholestanate. 3alpha,7alpha-Dihydroxy-5beta-cholestan-26-al + Oxygen + 2 H+ + 2 Reduced adrenal ferredoxin <=> 3alpha,7alpha-Dihydroxy-5beta-cholestanate + H2O + 2 Oxidized adrenal ferredoxin (R08760, EC 1.14.15.15). Catalysed by cholestanetriol 26-monooxygenase: 102761397.
21) 3alpha,7alpha-Dihydroxy-5beta-cholestanate <=> (25R)-3alpha,7alpha-Dihydroxy-5beta-cholestanoyl-CoA. 3alpha,7alpha-Dihydroxy-5beta-cholestanate + ATP + CoA <=> (25R)-3alpha,7alpha-Dihydroxy-5beta-cholestanoyl-CoA + AMP + Diphosphate (R08738, EC 6.2.1.7). Catalysed by solute carrier family 27 (fatty acid transporter), member 5: SLC27A5.
22) (25R)-3alpha,7alpha-Dihydroxy-5beta-cholestanoyl-CoA <=> (25S)-3alpha,7alpha-Dihydroxy-5beta-cholestanoyl-CoA (R08739, EC 5.1.99.4). Catalysed by alpha-methylacyl-CoA racemase: AMACR.
23) (25S)-3alpha,7alpha-Dihydroxy-5beta-cholestanoyl-CoA <=> (24E)-3alpha,7alpha-Dihydroxy-5beta-cholest-24-enoyl-CoA. Reaction R08740 (ACOX2), as in step 5 of reaction sequence 21.
24) (24E)-3alpha,7alpha-Dihydroxy-5beta-cholest-24-enoyl-CoA <=> (24R,25R)-3alpha,7alpha,24-Trihydroxy-5beta-cholestanoyl-CoA. Reaction R04809 (HSD17B4), as in step 6 of reaction sequence 21.
25) (24R,25R)-3alpha,7alpha,24-Trihydroxy-5beta-cholestanoyl-CoA <=> 3alpha,7alpha-Dihydroxy-5beta-24-oxocholestanoyl-CoA. Reaction R04810 (HSD17B4), as in step 7 of reaction sequence 21.
26) 3alpha,7alpha-Dihydroxy-5beta-24-oxocholestanoyl-CoA <=> Chenodeoxycholoyl-CoA. Reaction R04811 (SCP2), as in step 8 of reaction sequence 21.
27) Chenodeoxycholoyl-CoA <=> Chenodeoxycholate. Chenodeoxycholate + CoA <=> Chenodeoxycholoyl-CoA + H2O (R03974, EC 3.1.2.27). Catalysed by bile acid-CoA:amino acid N-acyltransferase: 102764048, 102764710; acyl-CoA thioesterase 8: ACOT8.

Reaction sequence 85 (genes listed for only part of it):
1) Dolichyl phosphate D-mannose + [Protein]-L-serine <=> (Man)1 (Ser/Thr)1. Dolichyl phosphate D-mannose + [Protein]-L-serine <=> Dolichyl phosphate + G13027 (R07620, EC 2.4.1.109). Catalysed by dolichyl-phosphate-mannose-protein mannosyltransferase: POMT1 (102756063), POMT2 (102763673).
2) (Man)1 (Ser/Thr)1 <=> (GlcNAc)1 (Man)1 (Ser/Thr)1. UDP-N-acetyl-D-glucosamine + G13027 <=> UDP + G13087 (R11407, EC 2.4.1.312). Catalysed by protein O-mannose beta-1,4-N-acetylglucosaminyltransferase: POMGNT2 (102757264).
3) (GlcNAc)1 (Man)1 (Ser/Thr)1 <=> O-mannose core M3. G13087 + UDP-N-acetyl-D-galactosamine <=> O-mannose core M3 + UDP (R12292, EC 2.4.1.313). Catalysed by beta-1,3-N-acetylgalactosaminyltransferase 2: B3GALNT2 (102762905).
4) O-mannose core M3 <=> Phospho-core M3. O-mannose core M3 + ATP <=> Phospho-core M3 + ADP (R12293, EC 2.7.1.183). Catalysed by glycoprotein-mannosyl O6-kinase: POMK (102769516).
5) New starting compound: CTP + D-Ribitol 5-phosphate <=> CDP-ribitol. CTP + D-Ribitol 5-phosphate <=> Diphosphate + CDP-ribitol (R02921, EC 2.7.7.40). Catalysed by D-ribitol-5-phosphate cytidylyltransferase: CRPPA (102758358).
6) CDP-ribitol + Phospho-core M3 <=> (GalNAc)1 (GlcNAc)1 (Man)1 (Rib-ol)1 (P)2 (Ser/Thr)1. Phospho-core M3 + CDP-ribitol <=> G13093 + CMP (R12294, EC 2.7.8.-). Catalysed by fukutin: FKTN (102768258).
7) (GalNAc)1 (GlcNAc)1 (Man)1 (Rib-ol)1 (P)2 (Ser/Thr)1 <=> (GalNAc)1 (GlcNAc)1 (Man)1 (Rib-ol)2 (P)3 (Ser/Thr)1. Reaction R12295. No gene is listed for this step.
8) (GalNAc)1 (GlcNAc)1 (Man)1 (Rib-ol)2 (P)3 (Ser/Thr)1 <=> (GalNAc)1 (GlcNAc)1 (Man)1 (Rib-ol)2 (Xyl)1 (P)3 (Ser/Thr)1. UDP-D-xylose + G13094 <=> UDP + G13095 (R12244, EC 2.4.2.61). Catalysed by alpha-dystroglycan beta1,4-xylosyltransferase: RXYLT1 (102767891).
9) (GalNAc)1 (GlcNAc)1 (Man)1 (Rib-ol)2 (Xyl)1 (P)3 (Ser/Thr)1 <=> (GalNAc)1 (GlcA)1 (GlcNAc)1 (Man)1 (Rib-ol)2 (Xyl)1 (P)3 (Ser/Thr)1. G13095 + UDP-D-glucuronate <=> G13096 + UDP (R12296, EC 2.4.1.-). Catalysed by beta-1,4-glucuronyltransferase 1: B4GAT1 (102754559).
10) (GalNAc)1 (GlcA)1 (GlcNAc)1 (Man)1 (Rib-ol)2 (Xyl)1 (P)3 (Ser/Thr)1 <=> (GalNAc)1 (GlcA)1 (GlcNAc)1 (Man)1 (Rib-ol)2 (Xyl)2 (P)3 (Ser/Thr)1. G13096 + UDP-D-xylose <=> G13097 + UDP (R12297, EC 2.4.2.-). Catalysed by glycosyltransferase-like protein LARGE: LARGE1 (102766947), LARGE2 (102767528).
11) (GalNAc)1 (GlcA)1 (GlcNAc)1 (Man)1 (Rib-ol)2 (Xyl)2 (P)3 (Ser/Thr)1 <=> (GalNAc)1 (GlcA)2 (GlcNAc)1 (Man)1 (Rib-ol)2 (Xyl)2 (P)3 (Ser/Thr)1. G13097 + UDP-D-glucuronate <=> G13098 + UDP (R12298, EC 2.4.1.-). Catalysed by glycosyltransferase-like protein LARGE: LARGE1, LARGE2.

Reaction sequence 86 (genes listed for only part of it):
1) D-Ribulose 1,5-bisphosphate <=> 2-Phosphoglycolate + 3-Phospho-D-glycerate. Reaction R03140. No gene is listed for this step.
2) 2-Phosphoglycolate <=> Glycolate. 2-Phosphoglycolate + H2O <=> Glycolate + Orthophosphate (R01334, EC 3.1.3.18). Catalysed by phosphoglycolate phosphatase: PGP (102769207).
3) Glycolate + Oxygen <=> Glyoxylate + Hydrogen peroxide (R00475, EC 1.1.3.15). Catalysed by (S)-2-hydroxy-acid oxidase: HAO2 (102773058), HAO1 (102775501).
4) Hydrogen peroxide => Oxygen. 2 Hydrogen peroxide <=> Oxygen + 2 H2O (R00009, EC 1.11.1.6). Catalysed by catalase: CAT (102769660).
5) From the product of step 3: Glyoxylate + L-Glutamate <=> 2-Oxoglutarate + Glycine. Glycine + 2-Oxoglutarate <=> Glyoxylate + L-Glutamate (R00372, EC 2.6.1.44). Catalysed by alanine-glyoxylate transaminase / (R)-3-amino-2-methylpropionate-pyruvate transaminase: AGXT2 (102773052); alanine-glyoxylate transaminase / serine-glyoxylate transaminase / serine-pyruvate transaminase: AGXT (102764532).
  Alternative to step 5: Glyoxylate <=> Glycine. L-Alanine + Glyoxylate <=> Pyruvate + Glycine (R00369, EC 2.6.1.44). Catalysed by alanine-glyoxylate transaminase / (R)-3-amino-2-methylpropionate-pyruvate transaminase: AGXT2; alanine-glyoxylate transaminase / serine-glyoxylate transaminase / serine-pyruvate transaminase: AGXT.
6) Glycine <=> L-Serine. Reaction R00945 (SHMT1, SHMT2), as in step 1 of reaction sequence 31.
7) L-Serine + Glyoxylate <=> Hydroxypyruvate + Glycine (R00588, EC 2.6.1.45). Catalysed by alanine-glyoxylate transaminase / serine-glyoxylate transaminase / serine-pyruvate transaminase: AGXT.
8) Hydroxypyruvate <=> D-Glycerate. D-Glycerate + NAD+ <=> Hydroxypyruvate + NADH + H+ (R01388, EC 1.1.1.81). Catalysed by glyoxylate/hydroxypyruvate reductase: GRHPR (102768028). Alternatively: D-Glycerate + NADP+ <=> Hydroxypyruvate + NADPH + H+ (R01392, EC 1.1.1.79, 1.1.1.81). Catalysed by glyoxylate/hydroxypyruvate reductase: GRHPR.
9) D-Glycerate <=> 3-Phospho-D-glycerate. Reaction R01514. No gene is listed for this step.
10) From the product of step 7: Glycine <=> Ammonia. Reaction R01221 (GLDC, DLD, AMT, 102754084, GCSH), as in step 4 of reaction sequence 46.

Reaction sequence 87 (genes listed for only part of it):
1) GTP <=> Formamidopyrimidine nucleoside triphosphate. GTP + H2O <=> Formamidopyrimidine nucleoside triphosphate (R00428, EC 3.5.4.16). Catalysed by GTP cyclohydrolase IA: GCH1 (102767319).
2) Formamidopyrimidine nucleoside triphosphate <=> 2,5-Diaminopyrimidine nucleoside triphosphate. Formamidopyrimidine nucleoside triphosphate + H2O <=> 2,5-Diaminopyrimidine nucleoside triphosphate + Formate (R05046, EC 3.5.4.16). Catalysed by GTP cyclohydrolase IA: GCH1.
3) 2,5-Diaminopyrimidine nucleoside triphosphate <=> 2,5-Diamino-6-(5'-triphosphoryl-3',4'-trihydroxy-2'-oxopentyl)-amino-4-oxopyrimidine (R05048, EC 3.5.4.16). Catalysed by GTP cyclohydrolase IA: GCH1.
4) 2,5-Diamino-6-(5'-triphosphoryl-3',4'-trihydroxy-2'-oxopentyl)-amino-4-oxopyrimidine <=> 7,8-Dihydroneopterin 3'-triphosphate. 7,8-Dihydroneopterin 3'-triphosphate + H2O <=> 2,5-Diamino-6-(5'-triphosphoryl-3',4'-trihydroxy-2'-oxopentyl)-amino-4-oxopyrimidine (R04639, EC 3.5.4.16). Catalysed by GTP cyclohydrolase IA: GCH1.
5) 7,8-Dihydroneopterin 3'-triphosphate <=> Dihydroneopterin phosphate. Reaction R04638. No gene is listed for this step.
6) Dihydroneopterin phosphate <=> 7,8-Dihydroneopterin. Reaction R04621. No gene is listed for this step.
  Alternative to steps 5-6: 7,8-Dihydroneopterin 3'-triphosphate <=> 7,8-Dihydroneopterin. 7,8-Dihydroneopterin 3'-triphosphate + 3 H2O <=> 7,8-Dihydroneopterin + 3 Orthophosphate (R04620, EC 3.1.3.1). Catalysed by alkaline phosphatase: 102755453, ALPI (102755737), ALPL (102760517).
7) 7,8-Dihydroneopterin <=> 6-(Hydroxymethyl)-7,8-dihydropterin. Reaction R03504. No gene is listed for this step.
8) 6-(Hydroxymethyl)-7,8-dihydropterin <=> 6-Hydroxymethyl-7,8-dihydropterin diphosphate. Reaction R03503. No gene is listed for this step.

The pathway described above: Metabolic pathways - Myotis davidii (David's myotis)
KEGG pathway myd01100
